# Metabolic pathways - Klebsiella oxytoca KONIH1 (part 8 of 11)
KEGG pathway kok01100
Organism: Klebsiella oxytoca KONIH1 (Prokaryotes > Bacteria > Enterobacteria > Klebsiella)
Genes are placed on KEGG's reference pathway by orthology. The organism may not use every step.

## Further reactions
  L-Threonine O-3-phosphate <=> D-1-Aminopropan-2-ol O-phosphate. L-Threonine O-3-phosphate <=> D-1-Aminopropan-2-ol O-phosphate + CO2 (R06530, EC 4.1.1.81). Catalysed by threonine-phosphate decarboxylase: KONIH1_23990.
  2-Oxoglutarate <=> Succinyl-CoA. 2-Oxoglutarate + CoA + NAD+ <=> Succinyl-CoA + CO2 + NADH + H+ (R08549, EC 1.2.1.105). Catalysed by 2-oxoglutarate dehydrogenase E1 component: KONIH1_08570; dihydrolipoyl dehydrogenase: KONIH1_04790, KONIH1_14540; 2-oxoglutarate dehydrogenase E2 component (dihydrolipoamide succinyltransferase): KONIH1_08575.
  D-Glutamate <=> D-Glutamine. D-Glutamine + H2O <=> D-Glutamate + Ammonia (R01579, EC 3.5.1.2). Catalysed by glutaminase: KONIH1_08620, KONIH1_15300.
  L-Glutamine <=> D-Glutamine (R00579, EC 5.1.1.10). Catalysed by amino-acid racemase: KONIH1_24165.
  Succinate semialdehyde <=> 2,4-Dihydroxyhept-2-enedioate. Succinate semialdehyde + Pyruvate <=> 2,4-Dihydroxyhept-2-enedioate (R01647, EC 4.1.2.52). Catalysed by 4-hydroxy-2-oxoheptanedioate aldolase: KONIH1_03755.
  2-Hydroxy-2,4-pentadienoate <=> 2-Hydroxy-6-oxonona-2,4-diene-1,9-dioate. 2-Hydroxy-2,4-pentadienoate + Succinate <=> 2-Hydroxy-6-oxonona-2,4-diene-1,9-dioate + H2O (R02603, EC 3.7.1.14). Catalysed by 2-hydroxy-6-oxonona-2,4-dienedioate hydrolase: KONIH1_16720.
  2-Methylprop-2-enoyl-CoA <=> (S)-3-Hydroxyisobutyryl-CoA. 2-Methylprop-2-enoyl-CoA + H2O <=> (S)-3-Hydroxyisobutyryl-CoA (R04224, EC 4.2.1.17). Catalysed by enoyl-CoA hydratase: KONIH1_13515; 3-hydroxyacyl-CoA dehydrogenase / enoyl-CoA hydratase / 3-hydroxybutyryl-CoA epimerase: fadJ; 3-hydroxyacyl-CoA dehydrogenase / enoyl-CoA hydratase / 3-hydroxybutyryl-CoA epimerase / enoyl-CoA isomerase: fadB.
  (S)-Methylmalonate semialdehyde <=> Propanoyl-CoA. (S)-Methylmalonate semialdehyde + CoA + NAD+ <=> Propanoyl-CoA + CO2 + NADH + H+ (R00935, EC 1.2.1.27). Catalysed by malonate-semialdehyde dehydrogenase (acetylating) / methylmalonate-semialdehyde dehydrogenase: KONIH1_02780, KONIH1_03005.
  (9Z,12Z,15Z)-Octadecatrienoic acid <=> Phosphatidylcholine. Phosphatidylcholine + H2O <=> 1-Acyl-sn-glycero-3-phosphocholine + (9Z,12Z,15Z)-Octadecatrienoic acid (R07859, EC 3.1.1.4). Catalysed by phospholipase A1/A2: KONIH1_01175.
  (9Z,12Z,15Z)-Octadecatrienoic acid <=> Phosphatidylcholine. Phosphatidylcholine + H2O <=> 2-Acyl-sn-glycero-3-phosphocholine + (9Z,12Z,15Z)-Octadecatrienoic acid (R07860, EC 3.1.1.32). Catalysed by phospholipase A1/A2: KONIH1_01175.
  D-Phenylalanine <=> Phenylpyruvate. D-Phenylalanine + H2O + Quinone <=> Phenylpyruvate + Ammonia + Hydroquinone (R01374, EC 1.4.5.1). Catalysed by D-amino-acid dehydrogenase: KONIH1_17775.
  2-Phenylacetamide <=> Phenylacetic acid. 2-Phenylacetamide + H2O <=> Phenylacetic acid + Ammonia (R02540, EC 3.5.1.4). Catalysed by amidase: KONIH1_03570, KONIH1_07665, KONIH1_14595.
  Phenylacetic acid <=> Phenylacetaldehyde. Phenylacetaldehyde + NAD+ + H2O <=> Phenylacetic acid + NADH + H+ (R02536, EC 1.2.1.39). Catalysed by phenylacetaldehyde dehydrogenase: KONIH1_13275.
  2,5-Dihydroxybenzoate <=> Maleylpyruvate. 2,5-Dihydroxybenzoate + Oxygen <=> Maleylpyruvate (R02656, EC 1.13.11.4). Catalysed by gentisate 1,2-dioxygenase: KONIH1_19985.
  3-Fumarylpyruvate <=> Fumarate + Pyruvate. 3-Fumarylpyruvate + H2O <=> Fumarate + Pyruvate (R01085, EC 3.7.1.20). Catalysed by fumarylpyruvate hydrolase: KONIH1_19980.
  L-Phenylalanine <=> N-Acetyl-L-phenylalanine. Acetyl-CoA + L-Phenylalanine <=> CoA + N-Acetyl-L-phenylalanine (R00693, EC 2.3.1.53). Catalysed by L-phenylalanine/L-methionine N-acetyltransferase: KONIH1_27295.
  L-Phenylalanine <=> 2-Phenylacetamide. L-Phenylalanine + Oxygen <=> 2-Phenylacetamide + CO2 (R00698, EC 1.11.1.21). Catalysed by catalase-peroxidase: KONIH1_14310.
  4-Hydroxyphenylacetaldehyde <=> 4-Hydroxyphenylacetate. 4-Hydroxyphenylacetaldehyde + NAD+ + H2O <=> 4-Hydroxyphenylacetate + NADH + H+ (R02695, EC 1.2.1.39). Catalysed by phenylacetaldehyde dehydrogenase: KONIH1_13275.
  4-Hydroxyphenylacetate <=> 3,4-Dihydroxyphenylacetate. 4-Hydroxyphenylacetate + Oxygen + NADH + H+ <=> 3,4-Dihydroxyphenylacetate + NAD+ + H2O (R02698, EC 1.14.14.9). Catalysed by 4-hydroxyphenylacetate 3-monooxygenase: KONIH1_03740; flavin reductase (NADH): hpaC.
  Mandelonitrile <=> Prunasin. Prunasin + H2O <=> Mandelonitrile + D-Glucose (R02558, EC 3.2.1.21). Catalysed by beta-glucosidase: KONIH1_12165, KONIH1_17495, KONIH1_19910.
  Prunasin <=> Amygdalin. Prunasin + D-Glucose <=> Amygdalin + H2O (R02985, EC 3.2.1.21). Catalysed by beta-glucosidase: KONIH1_12165, KONIH1_17495, KONIH1_19910.
  Quercetin <=> Isoquercitrin. Isoquercitrin + H2O <=> Quercetin + beta-D-Glucose (R13065, EC 3.2.1.21). Catalysed by beta-glucosidase: KONIH1_12165, KONIH1_17495, KONIH1_19910.
  4-Coumaryl alcohol <=> p-Hydroxyphenyl lignin (R04007, EC 1.11.1.21). Catalysed by catalase-peroxidase: KONIH1_14310.
  Coniferyl alcohol <=> Guaiacyl lignin (R02596, EC 1.11.1.21). Catalysed by catalase-peroxidase: KONIH1_14310.
  Sinapyl alcohol <=> Syringyl lignin (R03919, EC 1.11.1.21). Catalysed by catalase-peroxidase: KONIH1_14310.
  Itaconate <=> Itaconyl-CoA. ATP + Itaconate + CoA <=> ADP + Orthophosphate + Itaconyl-CoA (R02404, EC 6.2.1.5). Catalysed by succinyl-CoA synthetase alpha subunit: KONIH1_08585; succinyl-CoA synthetase beta subunit: sucC.
  Glycerone phosphate <=> Methylglyoxal. Glycerone phosphate <=> Methylglyoxal + Orthophosphate (R01016, EC 4.2.3.3). Catalysed by methylglyoxal synthase: mgsA (KONIH1_10310).
  2-Deoxy-5-keto-D-gluconic acid 6-phosphate <=> 2-Deoxy-5-keto-D-gluconic acid. 2-Deoxy-5-keto-D-gluconic acid + ATP <=> 2-Deoxy-5-keto-D-gluconic acid 6-phosphate + ADP (R05661, EC 2.7.1.92). Catalysed by 5-dehydro-2-deoxygluconokinase: KONIH1_03020.
  D-Ribulose 5-phosphate <=> D-Ribulose. ATP + D-Ribulose <=> ADP + D-Ribulose 5-phosphate (R01526, EC 2.7.1.16, 2.7.1.47). Catalysed by L-ribulokinase: KONIH1_04500; D-ribulokinase: KONIH1_19790.
  D-Ribulose <=> Ribitol. Ribitol + NAD+ <=> D-Ribulose + NADH + H+ (R01895, EC 1.1.1.56). Catalysed by ribitol 2-dehydrogenase: KONIH1_19785.
  GTP <=> GMP. GTP + H2O <=> GMP + Diphosphate (R00426, EC 3.6.1.9). Catalysed by nucleoside triphosphate diphosphatase: mazG.
  GTP <=> Guanosine 3'-diphosphate 5'-triphosphate. ATP + GTP <=> AMP + Guanosine 3'-diphosphate 5'-triphosphate (R00429, EC 2.7.6.5). Catalysed by GTP pyrophosphokinase: relA (KONIH1_23575); GTP diphosphokinase / guanosine-3',5'-bis(diphosphate) 3'-diphosphatase: KONIH1_28540.
  Guanosine 3'-diphosphate 5'-triphosphate <=> Guanosine 3',5'-bis(diphosphate). Guanosine 3'-diphosphate 5'-triphosphate + H2O <=> Guanosine 3',5'-bis(diphosphate) + Orthophosphate (R03409, EC 3.6.1.11, 3.6.1.40). Catalysed by exopolyphosphatase / guanosine-5'-triphosphate,3'-diphosphate pyrophosphatase: KONIH1_00975, KONIH1_21430.
  Guanosine 3',5'-bis(diphosphate) <=> GDP. Guanosine 3',5'-bis(diphosphate) + H2O <=> GDP + Diphosphate (R00336, EC 3.1.7.2). Catalysed by GTP diphosphokinase / guanosine-3',5'-bis(diphosphate) 3'-diphosphatase: KONIH1_28540.
  GDP <=> GTP. GTP + Pyruvate <=> GDP + Phosphoenolpyruvate (R00430, EC 2.7.1.40). Catalysed by pyruvate kinase: KONIH1_16785, KONIH1_18150.
  GTP <=> 3',5'-Cyclic GMP. GTP <=> 3',5'-Cyclic GMP + Diphosphate (R00434, EC 4.6.1.1). Catalysed by adenylate cyclase, class 1: cyaA (KONIH1_01100).
  GMP <=> Guanosine. ATP + Guanosine <=> ADP + GMP (R01228, EC 2.7.1.73). Catalysed by inosine kinase: KONIH1_07000.
  Guanine <=> GMP. GMP + Diphosphate <=> Guanine + 5-Phospho-alpha-D-ribose 1-diphosphate (R01229, EC 2.4.2.22, 2.4.2.8). Catalysed by hypoxanthine phosphoribosyltransferase: KONIH1_04875; xanthine phosphoribosyltransferase: KONIH1_05515.
  Xanthine <=> Xanthosine 5'-phosphate. Xanthosine 5'-phosphate + Diphosphate <=> Xanthine + 5-Phospho-alpha-D-ribose 1-diphosphate (R02142, EC 2.4.2.22, 2.4.2.8). Catalysed by hypoxanthine phosphoribosyltransferase: KONIH1_04875; xanthine phosphoribosyltransferase: KONIH1_05515.
  Xanthosine 5'-phosphate <=> Xanthosine. Xanthosine 5'-phosphate + H2O <=> Xanthosine + Orthophosphate (R02719, EC 3.1.3.5). Catalysed by 5'-nucleotidase: KONIH1_08320; 5'/3'-nucleotidase: KONIH1_03380, surE; 5'-nucleotidase / UDP-sugar diphosphatase: ushA.
  Xanthosine <=> Xanthine. Xanthosine + Orthophosphate <=> Xanthine + alpha-D-Ribose 1-phosphate (R02297, EC 2.4.2.1). Catalysed by purine-nucleoside phosphorylase: KONIH1_21040; purine-nucleoside phosphorylase: deoD; purine/pyrimidine-nucleoside phosphorylase: KONIH1_06380.
  dGTP <=> dGMP. dGTP + H2O <=> dGMP + Diphosphate (R01855, EC 3.6.1.-). Catalysed by XTP/dITP diphosphohydrolase: KONIH1_25045.
  dGTP <=> Deoxyguanosine. dGTP + H2O <=> Deoxyguanosine + Triphosphate (R01856, EC 3.1.5.1). Catalysed by dGTPase: dgt (KONIH1_05135).
  Deoxyguanosine <=> dGMP. dGMP + H2O <=> Deoxyguanosine + Orthophosphate (R01968, EC 3.1.3.5, 3.1.3.89). Catalysed by 5'-nucleotidase: KONIH1_08320; 5'/3'-nucleotidase: KONIH1_03380, surE; 5'-deoxynucleotidase: KONIH1_20620; 5'-nucleotidase / UDP-sugar diphosphatase: ushA.
  Deoxyguanosine <=> Guanine. Deoxyguanosine + Orthophosphate <=> Guanine + 2-Deoxy-D-ribose 1-phosphate (R01969, EC 2.4.2.1). Catalysed by purine-nucleoside phosphorylase: KONIH1_21040; purine-nucleoside phosphorylase: deoD.
  GTP <=> dGTP. GTP + Formate <=> dGTP + CO2 + H2O (R11633, EC 1.1.98.6). Catalysed by ribonucleoside-triphosphate reductase (formate): KONIH1_02870.
  Dihydrofolate <=> Folate. Dihydrofolate + NAD+ <=> Folate + NADH + H+ (R02235, EC 1.5.1.3). Catalysed by dihydrofolate reductase: folA; dihydrofolate reductase (trimethoprim resistance protein): KONIH1_31170.
  Folate <=> Tetrahydrofolate. Tetrahydrofolate + 2 NAD+ <=> Folate + 2 NADH + 2 H+ (R00937, EC 1.5.1.3). Catalysed by dihydrofolate reductase: folA; dihydrofolate reductase (trimethoprim resistance protein): KONIH1_31170.
  Tetrahydrofolate <=> 10-Formyltetrahydrofolate. 10-Formyltetrahydrofolate + H2O <=> Formate + Tetrahydrofolate (R00944, EC 3.5.1.10). Catalysed by formyltetrahydrofolate deformylase: KONIH1_17100.
  Folinic acid <=> 5,10-Methenyltetrahydrofolate. ATP + Folinic acid + H+ <=> ADP + Orthophosphate + 5,10-Methenyltetrahydrofolate (R02301, EC 6.3.3.2). Catalysed by 5-formyltetrahydrofolate cyclo-ligase: KONIH1_24855.
  Tetrahydrofolate <=> 10-Formyltetrahydrofolate. L-Methionyl-tRNA + 10-Formyltetrahydrofolate <=> Tetrahydrofolate + N-Formylmethionyl-tRNA (R03940, EC 2.1.2.9). Catalysed by methionyl-tRNA formyltransferase: fmt (KONIH1_26730).
  Tetrahydrofolate <=> 5,10-Methenyltetrahydrofolate. 5'-Phosphoribosylglycinamide + 5,10-Methenyltetrahydrofolate + H2O <=> 5'-Phosphoribosyl-N-formylglycinamide + Tetrahydrofolate (R04326, EC 2.1.2.2). Catalysed by phosphoribosylglycinamide formyltransferase 1: purN.
  Folate <=> Tetrahydrofolate. Tetrahydrofolate + 2 NADP+ <=> Folate + 2 NADPH + 2 H+ (R00940, EC 1.5.1.3). Catalysed by dihydrofolate reductase: folA; dihydrofolate reductase (trimethoprim resistance protein): KONIH1_31170.
  Dihydrofolate <=> Folate. Dihydrofolate + NADP+ <=> Folate + NADPH + H+ (R02236, EC 1.5.1.3). Catalysed by dihydrofolate reductase: folA; dihydrofolate reductase (trimethoprim resistance protein): KONIH1_31170.
  Thiosulfate <=> Sulfite. Thiosulfate + Cyanide ion <=> Sulfite + Thiocyanate (R01931, EC 2.8.1.1). Catalysed by thiosulfate/3-mercaptopyruvate sulfurtransferase: sseA; thiosulfate sulfurtransferase: glpE (KONIH1_27225); thiosulfate sulfurtransferase: KONIH1_12345.
  P1,P4-Bis(5'-adenosyl)tetraphosphate <=> ADP. P1,P4-Bis(5'-adenosyl)tetraphosphate + H2O <=> 2 ADP (R00125, EC 3.6.1.41). Catalysed by bis(5'-nucleosyl)-tetraphosphatase (symmetrical): apaH (KONIH1_04420).
  AMP <=> Adenine. AMP + H2O <=> Adenine + D-Ribose 5-phosphate (R00182, EC 3.2.2.4). Catalysed by AMP nucleosidase: KONIH1_18965; pyrimidine/purine-5'-nucleotide nucleosidase: KONIH1_23640.
  Adenosine <=> Adenine. Adenosine + Orthophosphate <=> Adenine + alpha-D-Ribose 1-phosphate (R01561, EC 2.4.2.1). Catalysed by purine-nucleoside phosphorylase: KONIH1_21040; purine-nucleoside phosphorylase: deoD; purine-nucleoside/S-methyl-5'-thioadenosine phosphorylase / adenosine deaminase: KONIH1_16695, KONIH1_21875; purine/pyrimidine-nucleoside phosphorylase: KONIH1_06380.
  AMP <=> Adenine. AMP + Diphosphate <=> Adenine + 5-Phospho-alpha-D-ribose 1-diphosphate (R00190, EC 2.4.2.7). Catalysed by adenine phosphoribosyltransferase: KONIH1_06965.
  ATP <=> AMP. ATP + H2O <=> AMP + Diphosphate (R00087, EC 3.6.1.9). Catalysed by nucleoside triphosphate diphosphatase: mazG.
  ATP <=> 3',5'-Cyclic AMP. ATP <=> 3',5'-Cyclic AMP + Diphosphate (R00089, EC 4.6.1.1). Catalysed by adenylate cyclase, class 1: cyaA.
  3',5'-Cyclic AMP <=> AMP. 3',5'-Cyclic AMP + H2O <=> AMP (R00191, EC 3.1.4.53). Catalysed by 3',5'-cyclic-AMP phosphodiesterase: KONIH1_03060, KONIH1_25505.
  dATP <=> dADP. dATP + Pyruvate <=> dADP + Phosphoenolpyruvate (R01138, EC 2.7.1.40). Catalysed by pyruvate kinase: KONIH1_16785, KONIH1_18150.
  dADP <=> dAMP. ATP + dAMP <=> ADP + dADP (R01547, EC 2.7.4.3). Catalysed by adenylate kinase: adk.
  dAMP <=> Deoxyadenosine. dAMP + H2O <=> Deoxyadenosine + Orthophosphate (R02088, EC 3.1.3.5, 3.1.3.89). Catalysed by 5'-nucleotidase: KONIH1_08320; 5'/3'-nucleotidase: KONIH1_03380, surE; 5'-deoxynucleotidase: KONIH1_20620; 5'-nucleotidase / UDP-sugar diphosphatase: ushA.
  Deoxyadenosine <=> Deoxyinosine. Deoxyadenosine + H2O <=> Deoxyinosine + Ammonia (R02556, EC 3.5.4.4). Catalysed by adenosine deaminase: KONIH1_15990.
  Deoxyadenosine <=> Adenine. Deoxyadenosine + Orthophosphate <=> Adenine + 2-Deoxy-D-ribose 1-phosphate (R02557, EC 2.4.2.1). Catalysed by purine-nucleoside phosphorylase: KONIH1_21040; purine-nucleoside phosphorylase: deoD.
  ATP <=> dATP. ATP + Formate <=> dATP + CO2 + H2O (R11634, EC 1.1.98.6). Catalysed by ribonucleoside-triphosphate reductase (formate): KONIH1_02870.
  Methanesulfonic acid <=> Sulfite. Methanesulfonic acid + Reduced FMN + Oxygen <=> FMN + Sulfite + H2O + Formaldehyde (R10206, EC 1.14.14.34, 1.14.14.5). Catalysed by FMN reductase: KONIH1_10215; alkanesulfonate monooxygenase: KONIH1_16670, KONIH1_23670.
  Dimethyl sulfide <=> Dimethyl sulfoxide. Dimethyl sulfide + Menaquinone + H2O <=> Dimethyl sulfoxide + Menaquinol (R09501, EC 1.8.5.3). Catalysed by anaerobic dimethyl sulfoxide reductase subunit A: KONIH1_09990; anaerobic dimethyl sulfoxide reductase subunit B: KONIH1_09995, KONIH1_15605; anaerobic dimethyl sulfoxide reductase subunit C: KONIH1_10000.
  L-Methionine <=> L-Methionine S-oxide. L-Methionine + Thioredoxin disulfide + H2O <=> L-Methionine S-oxide + Thioredoxin (R02025, EC 1.8.4.14). Catalysed by L-methionine (R)-S-oxide reductase: KONIH1_18015.
  Cob(I)yrinate a,c diamide <=> Adenosyl cobyrinate a,c diamide. Cob(I)yrinate a,c diamide + ATP <=> Adenosyl cobyrinate a,c diamide + Triphosphate (R05220, EC 2.5.1.17). Catalysed by cob(I)alamin adenosyltransferase: KONIH1_05880; cob(I)alamin adenosyltransferase: KONIH1_08610, KONIH1_12175.
  1-(5'-Phosphoribosyl)-5-amino-4-imidazolecarboxamide <=> 5-Amino-4-imidazolecarboxyamide. 1-(5'-Phosphoribosyl)-5-amino-4-imidazolecarboxamide + Diphosphate <=> 5-Amino-4-imidazolecarboxyamide + 5-Phospho-alpha-D-ribose 1-diphosphate (R04378, EC 2.4.2.7). Catalysed by adenine phosphoribosyltransferase: KONIH1_06965.
  IMP <=> Inosine. ATP + Inosine <=> ADP + IMP (R01131, EC 2.7.1.73). Catalysed by inosine kinase: KONIH1_07000.
  Hypoxanthine <=> Adenine. Adenine + H2O <=> Hypoxanthine + Ammonia (R01244, EC 3.5.4.2). Catalysed by adenine deaminase: KONIH1_19825.
  Hypoxanthine <=> Deoxyinosine. Deoxyinosine + Orthophosphate <=> Hypoxanthine + 2-Deoxy-D-ribose 1-phosphate (R02748, EC 2.4.2.1). Catalysed by purine-nucleoside phosphorylase: KONIH1_21040; purine-nucleoside phosphorylase: deoD.
  IMP <=> Hypoxanthine. IMP + Diphosphate <=> Hypoxanthine + 5-Phospho-alpha-D-ribose 1-diphosphate (R01132, EC 2.4.2.8). Catalysed by hypoxanthine phosphoribosyltransferase: KONIH1_04875.
  IMP <=> GMP. IMP + Ammonia + NADP+ <=> GMP + NADPH + H+ (R01134, EC 1.7.1.7). Catalysed by GMP reductase: KONIH1_04725.
  Dimethylallyl diphosphate <=> tRNA containing 6-isopentenyladenosine. Dimethylallyl diphosphate + tRNA adenine <=> Diphosphate + tRNA containing 6-isopentenyladenosine (R01122, EC 2.5.1.75). Catalysed by tRNA dimethylallyltransferase: miaA (KONIH1_02480).
  3-Methyl-2-oxobutanoic acid <=> L-Valine. L-Valine + Pyruvate <=> 3-Methyl-2-oxobutanoic acid + L-Alanine (R01215, EC 2.6.1.66). Catalysed by valine--pyruvate aminotransferase: avtA (KONIH1_28190); alanine-synthesizing transaminase: KONIH1_20615.
  2-Oxobutanoate <=> Propanoyl-CoA. 2-Oxobutanoate + CoA <=> Propanoyl-CoA + Formate (R06987, EC 2.3.1.54). Catalysed by formate C-acetyltransferase: KONIH1_10045.
  alpha-D-Glucose <=> D-Fructose (R00878, EC 5.3.1.5). Catalysed by xylose isomerase: KONIH1_28155.
  D-Fructose <=> D-Fructose 6-phosphate. ATP + D-Fructose <=> ADP + D-Fructose 6-phosphate (R00760, EC 2.7.1.4). Catalysed by fructokinase: KONIH1_06390, KONIH1_07315, KONIH1_15010, KONIH1_23100, KONIH1_28645.
  D-Fructose 1-phosphate <=> Glycerone phosphate. D-Fructose 1-phosphate <=> Glycerone phosphate + D-Glyceraldehyde (R02568, EC 4.1.2.13). Catalysed by fructose-bisphosphate aldolase, class II: KONIH1_00165, KONIH1_24915, KONIH1_28650, KONIH1_28655; fructose-bisphosphate aldolase, class I: KONIH1_19795.
  D-Fructose 1-phosphate <=> D-Fructose 1,6-bisphosphate. ATP + D-Fructose 1-phosphate <=> ADP + D-Fructose 1,6-bisphosphate (R13203, EC 2.7.1.56). Catalysed by 1-phosphofructokinase: fruK (KONIH1_20110).
  D-Mannose <=> D-Mannose 6-phosphate. Protein N(pi)-phospho-L-histidine + D-Mannose <=> Protein histidine + D-Mannose 6-phosphate (R02630, EC 2.7.1.191). Catalysed by mannose PTS system EIIA component: KONIH1_00140; mannose PTS system EIIAB component: KONIH1_10435, KONIH1_17930; mannose PTS system EIIC component: KONIH1_10445, KONIH1_17935; mannose PTS system EIID component: KONIH1_10440, KONIH1_17940.
  D-Fructose <=> D-Fructose 1-phosphate. Protein N(pi)-phospho-L-histidine + D-Fructose <=> Protein histidine + D-Fructose 1-phosphate (R03232, EC 2.7.1.202). Catalysed by fructose PTS system EIIA component: KONIH1_28670; fructose PTS system EIIB component: KONIH1_28665; fructose PTS system EIIBC or EIIC component: KONIH1_20105, KONIH1_28660.
  alpha-D-Glucose <=> beta-D-Glucose (R01602, EC 5.1.3.3). Catalysed by aldose 1-epimerase: galM, KONIH1_21640.
  beta-D-Glucose <=> beta-D-Glucose 6-phosphate. ATP + beta-D-Glucose <=> ADP + beta-D-Glucose 6-phosphate (R01600, EC 2.7.1.2). Catalysed by glucokinase: glk.
  alpha-D-Glucose 6-phosphate <=> alpha-D-Glucose. Protein N(pi)-phospho-L-histidine + D-Glucose <=> Protein histidine + alpha-D-Glucose 6-phosphate (R02738, EC 2.7.1.199). Catalysed by sugar PTS system EIIA component: KONIH1_21095; glucose PTS system EIICB or EIICBA component: KONIH1_11345; maltose/glucose PTS system EIICB component: KONIH1_15960.
  CTP <=> CMP. CTP + H2O <=> CMP + Diphosphate (R00515, EC 3.6.1.65, 3.6.1.9, 3.6.1.-). Catalysed by nucleoside triphosphate diphosphatase: mazG; nucleoside triphosphate pyrophosphatase: KONIH1_26565; (d)CTP diphosphatase: KONIH1_11885.
  CMP <=> Cytosine. CMP + H2O <=> Cytosine + D-Ribose 5-phosphate (R00510, EC 3.2.2.10). Catalysed by pyrimidine/purine-5'-nucleotide nucleosidase: KONIH1_23640.
  CMP <=> Cytidine. CMP + H2O <=> Cytidine + Orthophosphate (R00511, EC 3.1.3.5, 3.1.3.-). Catalysed by 5'-nucleotidase: KONIH1_08320; 5'/3'-nucleotidase: KONIH1_03380, surE; pyrimidine 5'-nucleotidase: KONIH1_04010; 5'-nucleotidase / UDP-sugar diphosphatase: ushA.
  Cytidine <=> Uridine. Cytidine + H2O <=> Uridine + Ammonia (R01878, EC 3.5.4.5). Catalysed by cytidine deaminase: KONIH1_20010.
  Uridine <=> Uracil. Uridine + H2O <=> Uracil + D-Ribose (R01080, EC 3.2.2.3, 3.2.2.8). Catalysed by pyrimidine-specific ribonucleoside hydrolase: rihA (KONIH1_13895); non-specific riboncleoside hydrolase: KONIH1_04290.
  Uracil <=> Cytosine. Cytosine + H2O <=> Uracil + Ammonia (R00974, EC 3.5.4.1). Catalysed by cytosine/creatinine deaminase: KONIH1_07990, KONIH1_27075.
  Uracil <=> Pseudouridine 5'-phosphate. Uracil + D-Ribose 5-phosphate <=> Pseudouridine 5'-phosphate + H2O (R01055, EC 4.2.1.70). Catalysed by pseudouridylate synthase: KONIH1_20095.
  Cytidine <=> Cytosine. Cytidine + H2O <=> Cytosine + D-Ribose (R02137, EC 3.2.2.8). Catalysed by pyrimidine-specific ribonucleoside hydrolase: rihA; non-specific riboncleoside hydrolase: KONIH1_04290.
  Cytidine <=> Cytosine. Cytidine + Orthophosphate <=> Cytosine + alpha-D-Ribose 1-phosphate (R02296, EC 2.4.2.2). Catalysed by purine/pyrimidine-nucleoside phosphorylase: KONIH1_06380.
  CMP <=> Cytidine. ATP + Cytidine <=> ADP + CMP (R00513, EC 2.7.1.48). Catalysed by uridine kinase: KONIH1_19560.
  CMP <=> Cytidine. UTP + Cytidine <=> UDP + CMP (R00516). Catalysed by uridine kinase: KONIH1_19560.
  CMP <=> Cytidine. GTP + Cytidine <=> GDP + CMP (R00517, EC 2.7.1.48). Catalysed by uridine kinase: KONIH1_19560.
  CMP <=> Cytidine. dATP + Cytidine <=> dADP + CMP (R01548). Catalysed by uridine kinase: KONIH1_19560.
  CMP <=> Cytidine. dGTP + Cytidine <=> dGDP + CMP (R02091). Catalysed by uridine kinase: KONIH1_19560.
  CMP <=> Cytidine. dCTP + Cytidine <=> dCDP + CMP (R02371). Catalysed by uridine kinase: KONIH1_19560.
  CMP <=> Cytidine. dUTP + Cytidine <=> dUDP + CMP (R02372). Catalysed by uridine kinase: KONIH1_19560.
  CDP <=> CMP. ATP + CMP <=> ADP + CDP (R00512, EC 2.7.4.25). Catalysed by CMP/dCMP kinase: cmk (KONIH1_10075).
  dCTP <=> dCMP. dCTP + H2O <=> dCMP + Diphosphate (R01668, EC 3.6.1.65). Catalysed by (d)CTP diphosphatase: KONIH1_11885.
  dCTP <=> dUTP. dCTP + H2O <=> dUTP + Ammonia (R02325, EC 3.5.4.13). Catalysed by dCTP deaminase: KONIH1_19555.
  dUDP <=> dUMP. ATP + dUMP <=> ADP + dUDP (R02098, EC 2.7.4.9). Catalysed by dTMP kinase: KONIH1_11330.
  dUTP <=> UTP. UTP + Formate <=> dUTP + CO2 + H2O (R11635, EC 1.1.98.6). Catalysed by ribonucleoside-triphosphate reductase (formate): KONIH1_02870.
  CTP <=> dCTP. CTP + Formate <=> dCTP + CO2 + H2O (R11636, EC 1.1.98.6). Catalysed by ribonucleoside-triphosphate reductase (formate): KONIH1_02870.
  Glutaconyl-1-CoA <=> Crotonoyl-CoA. Glutaconyl-1-CoA <=> Crotonoyl-CoA + CO2 (R03028, EC 1.3.8.6, 7.2.4.5). Catalysed by carboxybiotin decarboxylase: KONIH1_04340, KONIH1_26460.
  Cadaverine <=> 5-Aminopentanal. Cadaverine + H2O + Oxygen <=> 5-Aminopentanal + Ammonia + Hydrogen peroxide (R06740, EC 1.4.3.21). Catalysed by primary-amine oxidase: tynA (KONIH1_13480).
  L-Serine <=> D-Serine (R00589, EC 5.1.1.10). Catalysed by amino-acid racemase: KONIH1_24165.
  D-Serine <=> Pyruvate. D-Serine <=> Pyruvate + Ammonia (R00221, EC 4.3.1.18). Catalysed by D-serine dehydratase: KONIH1_03795, KONIH1_29055.
  L-Serine <=> Dehydroalanine. L-Serine <=> Dehydroalanine + H2O (R00590, EC 4.3.1.17). Catalysed by L-serine dehydratase: KONIH1_14640, KONIH1_17915, KONIH1_23650.
  L-Serine <=> L-Cysteine. L-Serine + Hydrogen sulfide <=> L-Cysteine + H2O (R00891, EC 4.2.1.22). Catalysed by cystathionine beta-synthase: KONIH1_25125.
  L-Serine <=> 5,10-Methylenetetrahydromethanopterin. L-Serine + 5,6,7,8-Tetrahydromethanopterin <=> 5,10-Methylenetetrahydromethanopterin + Glycine + H2O (R09099, EC 2.1.2.1). Catalysed by glycine hydroxymethyltransferase: KONIH1_21665.
  D-Glycerate <=> 2-Hydroxy-3-oxopropanoate. D-Glycerate + NAD+ <=> 2-Hydroxy-3-oxopropanoate + NADH + H+ (R01745, EC 1.1.1.60). Catalysed by 2-hydroxy-3-oxopropionate reductase: garR (KONIH1_25985).
  D-Glycerate <=> 2-Hydroxy-3-oxopropanoate. D-Glycerate + NADP+ <=> 2-Hydroxy-3-oxopropanoate + NADPH + H+ (R01747, EC 1.1.1.60). Catalysed by 2-hydroxy-3-oxopropionate reductase: garR.
  Chitin <=> N-Acetyl-D-glucosamine. Chitin + H2O <=> N-Acetyl-D-glucosamine + Chitin (R01206, EC 3.2.1.14). Catalysed by chitinase: KONIH1_11800.
  Chitin <=> Chitobiose. Chitin + H2O <=> Chitobiose + Chitin (R02334, EC 3.2.1.14). Catalysed by chitinase: KONIH1_11800.
  Chitobiose <=> N-Acetyl-D-glucosamine. Chitobiose + H2O <=> 2 N-Acetyl-D-glucosamine (R00022, EC 3.2.1.52). Catalysed by beta-N-acetylhexosaminidase: KONIH1_11375.
  Uroporphyrinogen I <=> Coproporphyrinogen I. Uroporphyrinogen I <=> Coproporphyrinogen I + 4 CO2 (R04972, EC 4.1.1.37). Catalysed by uroporphyrinogen decarboxylase: hemE.
  Heme <=> Heme O. Heme + H2O + trans,trans-Farnesyl diphosphate <=> Heme O + Diphosphate (R07411, EC 2.5.1.141). Catalysed by heme o synthase: KONIH1_06650.
  Hydroxyproline <=> L-1-Pyrroline-3-hydroxy-5-carboxylate. Hydroxyproline + NAD+ <=> L-1-Pyrroline-3-hydroxy-5-carboxylate + NADH + H+ (R03291, EC 1.5.1.2). Catalysed by pyrroline-5-carboxylate reductase: KONIH1_06350, KONIH1_15115.
  Hydroxyproline <=> L-1-Pyrroline-3-hydroxy-5-carboxylate. Hydroxyproline + NADP+ <=> L-1-Pyrroline-3-hydroxy-5-carboxylate + NADPH + H+ (R03293, EC 1.5.1.2). Catalysed by pyrroline-5-carboxylate reductase: KONIH1_06350, KONIH1_15115.
  alpha-D-Ribose 1-phosphate <=> D-Ribose 5-phosphate (R01057, EC 5.4.2.2, 5.4.2.7). Catalysed by phosphoglucomutase: KONIH1_08405; phosphopentomutase: KONIH1_04055.
  UMP <=> UTP. UTP + H2O <=> UMP + Diphosphate (R00662, EC 3.6.1.9, 3.6.1.-). Catalysed by nucleoside triphosphate diphosphatase: mazG; nucleoside triphosphate pyrophosphatase: KONIH1_26565; UTP pyrophosphatase: KONIH1_25870.
  UMP <=> Uridine. UMP + H2O <=> Uridine + Orthophosphate (R00963, EC 3.1.3.5, 3.1.3.-). Catalysed by 5'-nucleotidase: KONIH1_08320; 5'/3'-nucleotidase: KONIH1_03380, surE; pyrimidine 5'-nucleotidase: KONIH1_04010; 5'-nucleotidase / UDP-sugar diphosphatase: ushA.
  UMP <=> Uracil. UMP + Diphosphate <=> Uracil + 5-Phospho-alpha-D-ribose 1-diphosphate (R00966, EC 2.4.2.9). Catalysed by uracil phosphoribosyltransferase: upp (KONIH1_21375).
  UMP <=> Uridine. UTP + Uridine <=> UDP + UMP (R00967). Catalysed by uridine kinase: KONIH1_19560.
  UMP <=> Uridine. GTP + Uridine <=> GDP + UMP (R00968, EC 2.7.1.48). Catalysed by uridine kinase: KONIH1_19560.
  UMP <=> Uridine. ITP + Uridine <=> IDP + UMP (R00970). Catalysed by uridine kinase: KONIH1_19560.
  UMP <=> Uridine. dGTP + Uridine <=> dGDP + UMP (R01880). Catalysed by uridine kinase: KONIH1_19560.
  UMP <=> Uridine. dTTP + Uridine <=> dTDP + UMP (R02097). Catalysed by uridine kinase: KONIH1_19560.
  UMP <=> Uridine. dCTP + Uridine <=> dCDP + UMP (R02327). Catalysed by uridine kinase: KONIH1_19560.
  UMP <=> Uridine. dUTP + Uridine <=> dUDP + UMP (R02332). Catalysed by uridine kinase: KONIH1_19560.
  UMP <=> Uracil. UMP + H2O <=> Uracil + D-Ribose 5-phosphate (R12955, EC 3.2.2.10). Catalysed by pyrimidine/purine-5'-nucleotide nucleosidase: KONIH1_23640.
  Riboflavin <=> FMN. FMN + H2O <=> Riboflavin + Orthophosphate (R00548, EC 3.1.3.102, 3.1.3.2). Catalysed by 4-phytase / acid phosphatase: KONIH1_07970; acid phosphatase (class B): KONIH1_01860; acid phosphatase (class A): KONIH1_11865; FMN hydrolase / 5-amino-6-(5-phospho-D-ribitylamino)uracil phosphatase: KONIH1_09680; FMN hydrolase / 5-amino-6-(5-phospho-D-ribitylamino)uracil phosphatase: KONIH1_01150.
  Thiamin diphosphate <=> Thiamin monophosphate. Thiamin diphosphate + H2O <=> Thiamin monophosphate + Orthophosphate (R00615, EC 3.6.1.-). Catalysed by ribosome biogenesis GTPase / thiamine phosphate phosphatase: KONIH1_02425.
  Thiamin diphosphate <=> Thiamin triphosphate. Thiamin diphosphate + ADP <=> Thiamin triphosphate + AMP (R11319, EC 2.7.4.3). Catalysed by adenylate kinase: adk.
  Inositol 1-phosphate <=> myo-Inositol. Inositol 1-phosphate + H2O <=> myo-Inositol + Orthophosphate (R01185, EC 3.1.3.25). Catalysed by myo-inositol-1(or 4)-monophosphatase: KONIH1_07980, KONIH1_21615.
  myo-Inositol <=> 2,4,6/3,5-Pentahydroxycyclohexanone. myo-Inositol + NAD+ <=> 2,4,6/3,5-Pentahydroxycyclohexanone + NADH + H+ (R01183, EC 1.1.1.18). Catalysed by myo-inositol 2-dehydrogenase / D-chiro-inositol 1-dehydrogenase: KONIH1_03030, KONIH1_07250, KONIH1_19170.
  2,4,6/3,5-Pentahydroxycyclohexanone <=> 3D-3,5/4-Trihydroxycyclohexane-1,2-dione. 2,4,6/3,5-Pentahydroxycyclohexanone <=> 3D-3,5/4-Trihydroxycyclohexane-1,2-dione + H2O (R02782, EC 4.2.1.44). Catalysed by inosose dehydratase: KONIH1_03040, KONIH1_14440.
